Path2Models BMID000000142041: Sesquiterpenoid and triterpenoid biosynthesis
Organism: Streptococcus pneumoniae (strain AP200)
1 reaction.
The model assigns no subsystems; reactions are grouped by the KEGG pathway of their KEGG reaction, so a group may be only a fragment of its pathway. Arrows are two-way because the pipeline did not curate directions.

reaction | equation | compartment | EC | gene rule | PMID
MNXR7098_i: 2-trans,6-trans-farnesol:NADP+ 1-oxidoreductase | H(+) + (2E,6E)-farnesal + NADPH ⇌ (2E,6E)-farnesol + NADP(+) | intracellular | 1.1.1.216 | - | -